One subsystem of Helicobacter_pylori_oki673_SEED_model (emmamglass/reconstructor), a genome-scale metabolic model of Helicobacter pylori oki673: 6 reactions and 5 genes.
The model file names no subsystems; reactions are grouped by the subsystem or pathway that their identifiers have in BiGG, VMH, KEGG or MetaCyc, so a group may be only a fragment of its pathway.

reaction | equation | compartment | EC | gene rule | PMID
(S)-2-Methyl-3-oxopropanoyl-CoA:pyruvate carboxyltransferase | Pyruvate + D-methylmalonyl-CoA <-> Oxaloacetate + Propionyl-CoA | cytosol_0 | 2.1.3.1 | fig|1382925.3.peg.386 | -
Malonyl CoA pyruvate carboxytransferase | Pyruvate + Malonyl-CoA <-> Acetyl-CoA + Oxaloacetate | cytosol_0 | 2.1.3.1 | fig|1382925.3.peg.386 | -
propanoyl CoA phosphate propanoyltransferase | Phosphate + Propionyl-CoA <-> CoA + Propionyl phosphate | cytosol_0 | 2.3.1.-, 2.3.1.222, 2.3.1.8 | fig|1382925.3.peg.940 | -
ATP propanoate phosphotransferase | ATP + Propionate <-> ADP + Propionyl phosphate | cytosol_0 | 2.7.2.1, 2.7.2.15 | fig|1382925.3.peg.939 | -
3 oxopropanoate NADP plus oxidoreductase CoA malonylating | NADP + CoA + 3-Oxopropanoate <-> NADPH + H+ + Malonyl-CoA | cytosol_0 | 1.2.1.-, 1.2.1.18, 1.2.1.75 | fig|1382925.3.peg.1209 | -
(S)-Methylmalonyl-CoA hydrolase | H2O + D-methylmalonyl-CoA <-> CoA + H+ + Methylmalonate | cytosol_0 | 3.1.2.17 | fig|1382925.3.peg.929 | -

Genes: fig|1382925.3.peg.386, fig|1382925.3.peg.1209, fig|1382925.3.peg.940, fig|1382925.3.peg.939, fig|1382925.3.peg.929

Subsystem: Propanoate metabolism